AGORA2 Escherichia coli KTE41: Transport, periplasmatic (part 3 of 6)
Organism: Escherichia coli KTE41
1144 reactions.

374. cerivastatin-M1-glucuronide diffusion extracellular to periplasm (CVM1GLUCtex)
   cerivastatin-M1-glucuronide [extracellular space] ⇌ cerivastatin-M1-glucuronide [periplasm]

375. Glucuronate transport in via proton symport cerivastatin-M1-glucuronide, periplasmatic (CVM1GLUCt2pp)
   cerivastatin-M1-glucuronide [periplasm] + H+ [periplasm] → cerivastatin-M1-glucuronide [cytosol] + H+ [cytosol]

376. cerivastatin-M23-glucuronide diffusion extracellular to periplasm (CVM23GLUCtex)
   cerivastatin-M23-glucuronide [extracellular space] ⇌ cerivastatin-M23-glucuronide [periplasm]

377. Glucuronate transport in via proton symport cerivastatin-M23-glucuronide, periplasmatic (CVM23GLUCt2pp)
   cerivastatin-M23-glucuronide [periplasm] + H+ [periplasm] → cerivastatin-M23-glucuronide [cytosol] + H+ [cytosol]

378. Cyanate diffusion extracellular to periplasm (CYNTtex)
   Cyanate [extracellular space] ⇌ Cyanate [periplasm]

379. Cyanate transport via proton symport, periplasmatic (CYNTt2pp)
   Cyanate [periplasm] + H+ [periplasm] → Cyanate [cytosol] + H+ [cytosol]

380. Cytidine diffusion extracellular to periplasm (CYTDtex)
   Cytidine [extracellular space] ⇌ Cytidine [periplasm]

381. cytidine transport in via proton symport, periplasmatic (CYTDt2pp)
   Cytidine [periplasm] + H+ [periplasm] → Cytidine [cytosol] + H+ [cytosol]

382. Cytidine Transport in via Sodium Symport, periplasmatic (CYTDt4pp)
   Cytidine [periplasm] + Sodium [periplasm] → Cytidine [cytosol] + Sodium [cytosol]

383. Clonazepam diffusion extracellular to periplasm (CZPtex)
   Clonazepam [extracellular space] ⇌ Clonazepam [periplasm]

384. Deaminated Amiodarone Glucuronide (M14) diffusion extracellular to periplasm (DAA_GLCtex)
   Deaminated Amiodarone Glucuronide (M14) [extracellular space] ⇌ Deaminated Amiodarone Glucuronide (M14) [periplasm]

385. Glucuronate transport in via proton symport Deaminated Amiodarone Glucuronide (M14), periplasmatic (DAA_GLCt2pp)
   Deaminated Amiodarone Glucuronide (M14) [periplasm] + H+ [periplasm] → Deaminated Amiodarone Glucuronide (M14) [cytosol] + H+ [cytosol]

386. beta-glucuronidase reaction product export Deaminated Amiodarone (M5), periplasmatic (DAAtepp)
   Deaminated Amiodarone (M5) [cytosol] → Deaminated Amiodarone (M5) [periplasm]

387. Deaminated Amiodarone (M5) diffusion extracellular to periplasm (DAAtex)
   Deaminated Amiodarone (M5) [extracellular space] ⇌ Deaminated Amiodarone (M5) [periplasm]

388. 2-deoxyadenosine diffusion extracellular to periplasm (DAD_2tex)
   2-deoxyadenosine [extracellular space] ⇌ 2-deoxyadenosine [periplasm]

389. deoxyadenosine transport in via proton symport reversible, periplasmatic (DADNt2rpp)
   2-deoxyadenosine [periplasm] + H+ [periplasm] ⇌ 2-deoxyadenosine [cytosol] + H+ [cytosol]

390. Diclofenac Acyl Glucuronide diffusion extracellular to periplasm (DCF_GLCtex)
   Diclofenac Acyl Glucuronide [extracellular space] ⇌ Diclofenac Acyl Glucuronide [periplasm]

391. Glucuronate transport in via proton symport Diclofenac Acyl Glucuronide, periplasmatic (DCF_GLCt2pp)
   Diclofenac Acyl Glucuronide [periplasm] + H+ [periplasm] → Diclofenac Acyl Glucuronide [cytosol] + H+ [cytosol]

392. beta-glucuronidase reaction product export Diclofenac, periplasmatic (DCFtepp)
   Diclofenac [cytosol] → Diclofenac [periplasm]

393. Diclofenac diffusion extracellular to periplasm (DCFtex)
   Diclofenac [extracellular space] ⇌ Diclofenac [periplasm]

394. Deoxycytidine diffusion extracellular to periplasm (DCYTtex)
   Deoxycytidine [extracellular space] ⇌ Deoxycytidine [periplasm]

395. deoxycytidine transport in via proton symport reversible, periplasmatic (DCYTt2rpp)
   Deoxycytidine [periplasm] + H+ [periplasm] ⇌ Deoxycytidine [cytosol] + H+ [cytosol]

396. Di-N-Desethylamiodarone Glucuronide Conjugate (DDEA_Glc)  diffusion extracellular to periplasm (DDEA_GLCtex)
   Di-N-Desethylamiodarone Glucuronide Conjugate (DDEA_Glc) [extracellular space] ⇌ Di-N-Desethylamiodarone Glucuronide Conjugate (DDEA_Glc) [periplasm]

397. Glucuronate transport in via proton symport Di-N-Desethylamiodarone Glucuronide Conjugate (DDEA_Glc), periplasmatic (DDEA_GLCt2pp)
   Di-N-Desethylamiodarone Glucuronide Conjugate (DDEA_Glc) [periplasm] + H+ [periplasm] → Di-N-Desethylamiodarone Glucuronide Conjugate (DDEA_Glc) [cytosol] + H+ [cytosol]

398. beta-glucuronidase reaction product export Di-N-Desethylamiodarone (DDEA), periplasmatic (DDEAtepp)
   Di-N-Desethylamiodarone (DDEA) [cytosol] → Di-N-Desethylamiodarone (DDEA) [periplasm]

399. Di-N-Desethylamiodarone (DDEA)  diffusion extracellular to periplasm (DDEAtex)
   Di-N-Desethylamiodarone (DDEA) [extracellular space] ⇌ Di-N-Desethylamiodarone (DDEA) [periplasm]

400. Desmethylastemozole Glucuronide diffusion extracellular to periplasm (DES_ASTZL_GLCtex)
   Desmethylastemozole Glucuronide [extracellular space] ⇌ Desmethylastemozole Glucuronide [periplasm]

401. Glucuronate transport in via proton symport Desmethylastemozole Glucuronide, periplasmatic (DES_ASTZL_GLCt2pp)
   Desmethylastemozole Glucuronide [periplasm] + H+ [periplasm] → Desmethylastemozole Glucuronide [cytosol] + H+ [cytosol]

402. beta-glucuronidase reaction product export Desmethylastemizole, periplasmatic (DES_ASTZLtepp)
   Desmethylastemizole [cytosol] → Desmethylastemizole [periplasm]

403. Desmethylastemizole diffusion extracellular to periplasm (DES_ASTZLtex)
   Desmethylastemizole [extracellular space] ⇌ Desmethylastemizole [periplasm]

404. Gemcitabine diffusion extracellular to periplasm (DFDCYTDtex)
   Gemcitabine [extracellular space] ⇌ Gemcitabine [periplasm]

405. Cytidine Deaminase (Gemcitabine), periplasmatic (DFDCYTDDepp)
   Gemcitabine + H2O + H+ → 2,2-Difluorodeoxyuridine + Ammonium  (periplasm)

406. 2,2-Difluorodeoxyuridine diffusion extracellular to periplasm (DFDURItex)
   2,2-Difluorodeoxyuridine [extracellular space] ⇌ 2,2-Difluorodeoxyuridine [periplasm]

407. Deoxyguanosine diffusion extracellular to periplasm (DGSNtex)
   Deoxyguanosine [extracellular space] ⇌ Deoxyguanosine [periplasm]

408. deoxyguanosine transport in via proton symport, periplasmatic (DGSNt2pp)
   Deoxyguanosine [periplasm] + H+ [periplasm] → Deoxyguanosine [cytosol] + H+ [cytosol]

409. 5,6-Dihydro-5-fluorouracil diffusion extracellular to periplasm (DH5FURAtex)
   5,6-Dihydro-5-fluorouracil [extracellular space] ⇌ 5,6-Dihydro-5-fluorouracil [periplasm]

410. 5,6-Dihydro 5-Fluoro Uracil Transport via Faciliated Diffusion, periplasmatic (DH5FURAtpp)
   5,6-Dihydro-5-fluorouracil [periplasm] ⇌ 5,6-Dihydro-5-fluorouracil [cytosol]

411. 2,3-dihydroxicinnamic acid diffusion extracellular to periplasm (DHCINNMtex)
   2,3-dihydroxicinnamic acid [extracellular space] ⇌ 2,3-dihydroxicinnamic acid [periplasm]

412. 2,3-dihydroxicinnamic acid transport in via proton symport reversible, periplasmatic (DHCINNMt2rpp)
   2,3-dihydroxicinnamic acid [periplasm] + H+ [periplasm] ⇌ 2,3-dihydroxicinnamic acid [cytosol] + H+ [cytosol]

413. 3-(2,3-Dihydroxyphenyl)propanoate diffusion extracellular to periplasm (DHPPPNtex)
   3-(2,3-Dihydroxyphenyl)propanoate [extracellular space] ⇌ 3-(2,3-Dihydroxyphenyl)propanoate [periplasm]

414. 3-(2,3-Dihydroxyphenyl)propanoate transport in via proton symport reversible, periplasmatic (DHPPPNt2rpp)
   3-(2,3-Dihydroxyphenyl)propanoate [periplasm] + H+ [periplasm] ⇌ 3-(2,3-Dihydroxyphenyl)propanoate [cytosol] + H+ [cytosol]

415. Digoxin 16-Glucuronide diffusion extracellular to periplasm (DIGOXIN_GLCtex)
   Digoxin 16-Glucuronide [extracellular space] ⇌ Digoxin 16-Glucuronide [periplasm]

416. Glucuronate transport in via proton symport Digoxin 16-Glucuronide, periplasmatic (DIGOXIN_GLCt2pp)
   Digoxin 16-Glucuronide [periplasm] + H+ [periplasm] → Digoxin 16-Glucuronide [cytosol] + H+ [cytosol]

417. beta-glucuronidase reaction product export Digoxin, periplasmatic (DIGOXINtepp)
   Digoxin [cytosol] → Digoxin [periplasm]

418. Digoxin diffusion extracellular to periplasm (DIGOXINtex)
   Digoxin [extracellular space] ⇌ Digoxin [periplasm]

419. Deoxyinosine diffusion extracellular to periplasm (DINtex)
   Deoxyinosine [extracellular space] ⇌ Deoxyinosine [periplasm]

420. deoxyinosine transport in via proton symport, periplasmatic (DINSt2pp)
   Deoxyinosine [periplasm] + H+ [periplasm] → Deoxyinosine [cytosol] + H+ [cytosol]

421. Deleobuvir Glucuronide diffusion extracellular to periplasm (DLB_GLCtex)
   Deleobuvir Glucuronide [extracellular space] ⇌ Deleobuvir Glucuronide [periplasm]

422. Glucuronate transport in via proton symport Deleobuvir Glucuronide, periplasmatic (DLB_GLCt2pp)
   Deleobuvir Glucuronide [periplasm] + H+ [periplasm] → Deleobuvir Glucuronide [cytosol] + H+ [cytosol]

423. beta-glucuronidase reaction product export Deleobuvir, periplasmatic (DLBtepp)
   Deleobuvir [cytosol] → Deleobuvir [periplasm]

424. Deleobuvir diffusion extracellular to periplasm (DLBtex)
   Deleobuvir [extracellular space] ⇌ Deleobuvir [periplasm]

425. Dimethylamine diffusion extracellular to periplasm (DMAtex)
   Dimethylamine [extracellular space] ⇌ Dimethylamine [periplasm]

426. Dimethylamine transport via proton symport, reversible, periplasmatic (DMAt2rpp)
   Dimethylamine [periplasm] + H+ [periplasm] ⇌ Dimethylamine [cytosol] + H+ [cytosol]

427. Dimethyl sulfoxide diffusion extracellular to periplasm (DMSOtex)
   Dimethyl sulfoxide [extracellular space] ⇌ Dimethyl sulfoxide [periplasm]

428. Dimethyl sulfide diffusion extracellular to periplasm (DMStex)
   Dimethyl sulfide [extracellular space] ⇌ Dimethyl sulfide [periplasm]

429. beta-glucuronidase reaction product export 5-O-Desmethyl Donepezil, periplasmatic (DNPZ_5DEStepp)
   5-O-Desmethyl Donepezil [cytosol] → 5-O-Desmethyl Donepezil [periplasm]

430. 5-O-Desmethyl Donepezil diffusion extracellular to periplasm (DNPZ_5DEStex)
   5-O-Desmethyl Donepezil [extracellular space] ⇌ 5-O-Desmethyl Donepezil [periplasm]

431. beta-glucuronidase reaction product export 6-O-Desmethyldonepezil, periplasmatic (DNPZ_6DEStepp)
   6-O-Desmethyldonepezil [cytosol] → 6-O-Desmethyldonepezil [periplasm]

432. 6-O-Desmethyldonepezil diffusion extracellular to periplasm (DNPZ_6DEStex)
   6-O-Desmethyldonepezil [extracellular space] ⇌ 6-O-Desmethyldonepezil [periplasm]

433. Donepezil Metabolite M11 diffusion extracellular to periplasm (DNPZ_M11tex)
   Donepezil Metabolite M11 [extracellular space] ⇌ Donepezil Metabolite M11 [periplasm]

434. Glucuronate transport in via proton symport Donepezil Metabolite M11, periplasmatic (DNPZ_M11t2pp)
   Donepezil Metabolite M11 [periplasm] + H+ [periplasm] → Donepezil Metabolite M11 [cytosol] + H+ [cytosol]

435. Donepezil Metabolite M12 diffusion extracellular to periplasm (DNPZ_M12tex)
   Donepezil Metabolite M12 [extracellular space] ⇌ Donepezil Metabolite M12 [periplasm]

436. Glucuronate transport in via proton symport Donepezil Metabolite M12, periplasmatic (DNPZ_M12t2pp)
   Donepezil Metabolite M12 [periplasm] + H+ [periplasm] → Donepezil Metabolite M12 [cytosol] + H+ [cytosol]

437. Donepezil Metabolite M13 diffusion extracellular to periplasm (DNPZ_M13tex)
   Donepezil Metabolite M13 [extracellular space] ⇌ Donepezil Metabolite M13 [periplasm]

438. Glucuronate transport in via proton symport Donepezil Metabolite M13, periplasmatic (DNPZ_M13t2pp)
   Donepezil Metabolite M13 [periplasm] + H+ [periplasm] → Donepezil Metabolite M13 [cytosol] + H+ [cytosol]

439. Donepezil Metabolite M14 diffusion extracellular to periplasm (DNPZ_M14tex)
   Donepezil Metabolite M14 [extracellular space] ⇌ Donepezil Metabolite M14 [periplasm]

440. Glucuronate transport in via proton symport Donepezil Metabolite M14, periplasmatic (DNPZ_M14t2pp)
   Donepezil Metabolite M14 [periplasm] + H+ [periplasm] → Donepezil Metabolite M14 [cytosol] + H+ [cytosol]

441. beta-glucuronidase reaction product export Donepezil Metabolite M9, periplasmatic (DNPZ_M9tepp)
   Donepezil Metabolite M9 [cytosol] → Donepezil Metabolite M9 [periplasm]

442. Donepezil Metabolite M9 diffusion extracellular to periplasm (DNPZ_M9tex)
   Donepezil Metabolite M9 [extracellular space] ⇌ Donepezil Metabolite M9 [periplasm]

443. Etravarine Dihydroxylated Glucuronide diffusion extracellular to periplasm (DOH_ETR_GLCtex)
   Etravarine Dihydroxylated Glucuronide [extracellular space] ⇌ Etravarine Dihydroxylated Glucuronide [periplasm]

444. Glucuronate transport in via proton symport Etravarine Dihydroxylated Glucuronide, periplasmatic (DOH_ETR_GLCt2pp)
   Etravarine Dihydroxylated Glucuronide [periplasm] + H+ [periplasm] → Etravarine Dihydroxylated Glucuronide [cytosol] + H+ [cytosol]

445. beta-glucuronidase reaction product export Etravarine Dihydroxylated (M4  M5  M6), periplasmatic (DOH_ETRtepp)
   Etravarine Dihydroxylated (M4, M5, M6) [cytosol] → Etravarine Dihydroxylated (M4, M5, M6) [periplasm]

446. Etravarine Dihydroxylated (M4, M5, M6) diffusion extracellular to periplasm (DOH_ETRtex)
   Etravarine Dihydroxylated (M4, M5, M6) [extracellular space] ⇌ Etravarine Dihydroxylated (M4, M5, M6) [periplasm]

447. Dihydroxyvoriconazole Glucuronide diffusion extracellular to periplasm (DOH_VCZ_GLCtex)
   Dihydroxyvoriconazole Glucuronide [extracellular space] ⇌ Dihydroxyvoriconazole Glucuronide [periplasm]

448. Glucuronate transport in via proton symport Dihydroxyvoriconazole Glucuronide, periplasmatic (DOH_VCZ_GLCt2pp)
   Dihydroxyvoriconazole Glucuronide [periplasm] + H+ [periplasm] → Dihydroxyvoriconazole Glucuronide [cytosol] + H+ [cytosol]

449. beta-glucuronidase reaction product export Dihydroxyvoriconazole, periplasmatic (DOH_VCZtepp)
   Dihydroxyvoriconazole [cytosol] → Dihydroxyvoriconazole [periplasm]

450. Dihydroxyvoriconazole diffusion extracellular to periplasm (DOH_VCZtex)
   Dihydroxyvoriconazole [extracellular space] ⇌ Dihydroxyvoriconazole [periplasm]

451. 2-deoxy-D-ribose diffusion extracellular to periplasm (DRIBtex)
   2-deoxy-D-ribose [extracellular space] ⇌ 2-deoxy-D-ribose [periplasm]

452. Deoxyribose transport via ABC system, periplasmatic (DRIBabcpp)
   ATP [cytosol] + 2-deoxy-D-ribose [periplasm] + H2O [cytosol] → ADP [cytosol] + 2-deoxy-D-ribose [cytosol] + H+ [cytosol] + phosphate [cytosol]

453. Deoxyuridine diffusion extracellular to periplasm (DURItex)
   Deoxyuridine [extracellular space] ⇌ Deoxyuridine [periplasm]

454. deoxyuridine transport in via proton symport, periplasmatic (DURIt2pp)
   Deoxyuridine [periplasm] + H+ [periplasm] → Deoxyuridine [cytosol] + H+ [cytosol]

455. Dextrorphan O-Glucuronide diffusion extracellular to periplasm (DXO_GLCtex)
   Dextrorphan O-Glucuronide [extracellular space] ⇌ Dextrorphan O-Glucuronide [periplasm]

456. Glucuronate transport in via proton symport Dextrorphan O-Glucuronide, periplasmatic (DXO_GLCt2pp)
   Dextrorphan O-Glucuronide [periplasm] + H+ [periplasm] → Dextrorphan O-Glucuronide [cytosol] + H+ [cytosol]

457. beta-glucuronidase reaction product export Dextrorphan, periplasmatic (DXOtepp)
   Dextrorphan [cytosol] → Dextrorphan [periplasm]

458. Dextrorphan diffusion extracellular to periplasm (DXOtex)
   Dextrorphan [extracellular space] ⇌ Dextrorphan [periplasm]

459. Efavirenz Glucuronide diffusion extracellular to periplasm (EFV_GLCtex)
   Efavirenz Glucuronide [extracellular space] ⇌ Efavirenz Glucuronide [periplasm]

460. Glucuronate transport in via proton symport Efavirenz Glucuronide, periplasmatic (EFV_GLCt2pp)
   Efavirenz Glucuronide [periplasm] + H+ [periplasm] → Efavirenz Glucuronide [cytosol] + H+ [cytosol]

461. beta-glucuronidase reaction product export Efavirenz, periplasmatic (EFVtepp)
   Efavirenz [cytosol] → Efavirenz [periplasm]

462. Efavirenz diffusion extracellular to periplasm (EFVtex)
   Efavirenz [extracellular space] ⇌ Efavirenz [periplasm]

463. Eltrombopag Glucuronide (M2) diffusion extracellular to periplasm (ELTR_GLCtex)
   Eltrombopag Glucuronide (M2) [extracellular space] ⇌ Eltrombopag Glucuronide (M2) [periplasm]

464. Glucuronate transport in via proton symport Eltrombopag Glucuronide (M2), periplasmatic (ELTR_GLCt2pp)
   Eltrombopag Glucuronide (M2) [periplasm] + H+ [periplasm] → Eltrombopag Glucuronide (M2) [cytosol] + H+ [cytosol]

465. Eltrombopag M3 (Glucuronide Conjugate) diffusion extracellular to periplasm (ELTR_M3tex)
   Eltrombopag M3 (Glucuronide Conjugate) [extracellular space] ⇌ Eltrombopag M3 (Glucuronide Conjugate) [periplasm]

466. Glucuronate transport in via proton symport Eltrombopag M3 (Glucuronide Conjugate), periplasmatic (ELTR_M3t2pp)
   Eltrombopag M3 (Glucuronide Conjugate) [periplasm] + H+ [periplasm] → Eltrombopag M3 (Glucuronide Conjugate) [cytosol] + H+ [cytosol]

467. Eltrombopag M4 (Glucuronide Conjugate) diffusion extracellular to periplasm (ELTR_M4tex)
   Eltrombopag M4 (Glucuronide Conjugate) [extracellular space] ⇌ Eltrombopag M4 (Glucuronide Conjugate) [periplasm]

468. Glucuronate transport in via proton symport Eltrombopag M4 (Glucuronide Conjugate), periplasmatic (ELTR_M4t2pp)
   Eltrombopag M4 (Glucuronide Conjugate) [periplasm] + H+ [periplasm] → Eltrombopag M4 (Glucuronide Conjugate) [cytosol] + H+ [cytosol]

469. beta-glucuronidase reaction product export Eltrombopag, periplasmatic (ELTRtepp)
   Eltrombopag [cytosol] → Eltrombopag [periplasm]

470. Eltrombopag diffusion extracellular to periplasm (ELTRtex)
   Eltrombopag [extracellular space] ⇌ Eltrombopag [periplasm]

471. 17beta-estradiol 3-glucosiduronic acid diffusion extracellular to periplasm (ESTRADIOLGLCtex)
   17beta-estradiol 3-glucosiduronic acid [extracellular space] ⇌ 17beta-estradiol 3-glucosiduronic acid [periplasm]

472. Glucuronate transport in via proton symport estradiol-17-glucuronide, periplasmatic (ESTRADIOLGLCt2ipp)
   17beta-estradiol 3-glucosiduronic acid [periplasm] + H+ [periplasm] → 17beta-estradiol 3-glucosiduronic acid [cytosol] + H+ [cytosol]

473. beta-glucuronidase reaction product export estradiol, periplasmatic (ESTRADIOLtepp)
   Estradiol c [cytosol] → Estradiol c [periplasm]

474. estradiol diffusion extracellular to periplasm (ESTRADIOLtex)
   Estradiol c [extracellular space] ⇌ Estradiol c [periplasm]

475. 16-Glucuronide-estriol diffusion extracellular to periplasm (ESTRIOLGLCtex)
   16-Glucuronide-estriol [extracellular space] ⇌ 16-Glucuronide-estriol [periplasm]

476. Glucuronate transport in via proton symport estriol-16-glucuronide, periplasmatic (ESTRIOLGLCt2pp)
   16-Glucuronide-estriol [periplasm] + H+ [periplasm] → 16-Glucuronide-estriol [cytosol] + H+ [cytosol]

477. beta-glucuronidase reaction product export estriol, periplasmatic (ESTRIOLtepp)
   Estriol c [cytosol] → Estriol c [periplasm]

478. estriol diffusion extracellular to periplasm (ESTRIOLtex)
   Estriol c [extracellular space] ⇌ Estriol c [periplasm]

479. estrone 3-glucosiduronic acid diffusion extracellular to periplasm (ESTRONEGLCtex)
   estrone 3-glucosiduronic acid [extracellular space] ⇌ estrone 3-glucosiduronic acid [periplasm]

480. Glucuronate transport in via proton symport Estrone-3-glucuronide, periplasmatic (ESTRONEGLCt2pp)
   estrone 3-glucosiduronic acid [periplasm] + H+ [periplasm] → estrone 3-glucosiduronic acid [cytosol] + H+ [cytosol]

481. estrone diffusion extracellular to periplasm (ESTRONEtex)
   Estrone cytosol [extracellular space] ⇌ Estrone cytosol [periplasm]

482. beta-glucuronidase reaction product export estrone, periplasmatic (ESTRONEtpp)
   Estrone cytosol [cytosol] → Estrone cytosol [periplasm]

483. etha[c] diffusion extracellular to periplasm (ETHAtex)
   Ethanolamine [extracellular space] ⇌ Ethanolamine [periplasm]

484. Ethanolamine transport in via proton symport, periplasmatic (ETHAt2pp)
   Ethanolamine [periplasm] + H+ [periplasm] → Ethanolamine [cytosol] + H+ [cytosol]

485. ethanesulfonate diffusion extracellular to periplasm (ETHSO3tex)
   ethanesulfonate [extracellular space] ⇌ ethanesulfonate [periplasm]

486. ethanesulfonate transport via ABC system, periplasmatic (ETHSO3abcpp)
   ATP [cytosol] + ethanesulfonate [periplasm] + H2O [cytosol] → ADP [cytosol] + ethanesulfonate [cytosol] + H+ [cytosol] + phosphate [cytosol]

487. ethanol diffusion extracellular to periplasm (ETOHtex)
   Ethanol [extracellular space] ⇌ Ethanol [periplasm]

488. ethanol reversible transport via proton symport, periplasmatic (ETOHt2rpp)
   Ethanol [periplasm] + H+ [periplasm] ⇌ Ethanol [cytosol] + H+ [cytosol]

489. Ezetimibe Glucuronide diffusion extracellular to periplasm (EZTMB_GLCtex)
   Ezetimibe Glucuronide [extracellular space] ⇌ Ezetimibe Glucuronide [periplasm]

490. Glucuronate transport in via proton symport Ezetimibe Glucuronide, periplasmatic (EZTMB_GLCt2pp)
   Ezetimibe Glucuronide [periplasm] + H+ [periplasm] → Ezetimibe Glucuronide [cytosol] + H+ [cytosol]

491. beta-glucuronidase reaction product export Ezetimibe, periplasmatic (EZTMBtepp)
   Ezetimibe [cytosol] → Ezetimibe [periplasm]

492. Ezetimibe diffusion extracellular to periplasm (EZTMBtex)
   Ezetimibe [extracellular space] ⇌ Ezetimibe [periplasm]

493. formaldehyde diffusion extracellular to periplasm (FALDtex)
   formaldehyde [extracellular space] ⇌ formaldehyde [periplasm]

494. Free Diffusion, periplasmatic (r1421pp)
   formaldehyde [periplasm] ⇌ formaldehyde [cytosol]

495. 5-Fluorocytosine diffusion extracellular to periplasm (FCSNtex)
   5-Fluorocytosine [extracellular space] ⇌ 5-Fluorocytosine [periplasm]

496. 5-fluorocytosine transport via Faciliated Diffusion, periplasmatic (FCSNtpp)
   5-Fluorocytosine [periplasm] ⇌ 5-Fluorocytosine [cytosol]

497. Fe2+ diffusion extracellular to periplasm (FE2tex)
   Fe2+ [extracellular space] ⇌ Fe2+ [periplasm]

498. iron (II) transport via ABC system, periplasmatic (FE2abcpp)
   ATP [cytosol] + Fe2+ [periplasm] + H2O [cytosol] → ADP [cytosol] + Fe2+ [cytosol] + H+ [cytosol] + phosphate [cytosol]

499. Fe3+ diffusion extracellular to periplasm (FE3tex)
   Fe3+ [extracellular space] ⇌ Fe3+ [periplasm]

500. iron (III) transport via ABC system, periplasmatic (FE3abcpp), EC 3.6.3.30
   ATP [cytosol] + Fe3+ [periplasm] + H2O [cytosol] → ADP [cytosol] + Fe3+ [cytosol] + H+ [cytosol] + phosphate [cytosol]

501. iron III transport, periplasmatic (FE3t4pp)
   Fe3+ [periplasm] → Fe3+ [cytosol]

502. Ferrichrome diffusion extracellular to periplasm (FECRMtex)
   Ferrichrome [extracellular space] ⇌ Ferrichrome [periplasm]

503. Ferrichrome transport via ABC module, periplasmatic (FECRMabcpp), EC 3.6.3.34
   ATP [cytosol] + Ferrichrome [periplasm] + H2O [cytosol] → ADP [cytosol] + Ferrichrome [cytosol] + H+ [cytosol] + phosphate [cytosol]

504. Folate secretion, periplasmatic (FOLtepp)
   Folate [cytosol] → Folate [periplasm]

505. Folate diffusion extracellular to periplasm (FOLtex)
   Folate [extracellular space] ⇌ Folate [periplasm]

506. Formate diffusion extracellular to periplasm (FORtex)
   Formate [extracellular space] ⇌ Formate [periplasm]

507. formate transport in via proton symport, periplasmatic (FORt2rpp)
   Formate [periplasm] + H+ [periplasm] ⇌ Formate [cytosol] + H+ [cytosol]

508. D-Fructuronate diffusion extracellular to periplasm (FRUURtex)
   D-Fructuronate [extracellular space] ⇌ D-Fructuronate [periplasm]

509. D-fructuronate transport via proton symport, reversible, periplasmatic (FRUURt2rpp)
   D-Fructuronate [periplasm] + H+ [periplasm] ⇌ D-Fructuronate [cytosol] + H+ [cytosol]

510. D-Fructose diffusion extracellular to periplasm (FRUtex)
   D-Fructose [extracellular space] ⇌ D-Fructose [periplasm]

511. D-fructose transport via PEP:Pyr PTS, periplasmatic (FRUptspp)
   D-Fructose [periplasm] + Phosphoenolpyruvate [cytosol] → D-Fructose 1-phosphate [cytosol] + Pyruvate [cytosol]

512. L-Fucose 1-phosphate diffusion extracellular to periplasm (FUC1P_Ltex)
   L-Fucose 1-phosphate [extracellular space] ⇌ L-Fucose 1-phosphate [periplasm]

513. Fucose 1-phosphate transport via phosphate antiport, periplasmatic (F1PPtpp)
   L-Fucose 1-phosphate [periplasm] + 2 phosphate [cytosol] ⇌ L-Fucose 1-phosphate [cytosol] + 2 phosphate [periplasm]

514. Fumarate diffusion extracellular to periplasm (FUMtex)
   Fumarate [extracellular space] ⇌ Fumarate [periplasm]

515. Fumarate transport via proton symport (2 H), periplasmatic (FUMt2_2pp)
   Fumarate [periplasm] + 2 H+ [periplasm] → Fumarate [cytosol] + 2 H+ [cytosol]

516. Fumarate transport via diffusion, periplasmatic (FUMtpp)
   Fumarate [cytosol] ⇌ Fumarate [periplasm]

517. fumarate irreversible transport via symport, periplasmatic (FUMt2pp)
   Fumarate [periplasm] + H+ [periplasm] → Fumarate [cytosol] + H+ [cytosol]

518. fluvstatin-glucuronide diffusion extracellular to periplasm (FVSGLUCtex)
   fluvstatin-glucuronide [extracellular space] ⇌ fluvstatin-glucuronide [periplasm]

519. Glucuronate transport in via proton symport fluvstatin-glucuronide, periplasmatic (FVSGLUCt2pp)
   fluvstatin-glucuronide [periplasm] + H+ [periplasm] → fluvstatin-glucuronide [cytosol] + H+ [cytosol]

520. des-isopropyl-dihydro-fluvastatin-tetranor-glucuronide diffusion extracellular to periplasm (FVSTETGLUtex)
   des-isopropyl-dihydro-fluvastatin-tetranor-glucuronide [extracellular space] ⇌ des-isopropyl-dihydro-fluvastatin-tetranor-glucuronide [periplasm]

521. Glucuronate transport in via proton symport des-isopropyl-dihydro-fluvastatin-tetranor-glucuronide, periplasmatic (FVSTETGLUt2pp)
   des-isopropyl-dihydro-fluvastatin-tetranor-glucuronide [periplasm] + H+ [periplasm] → des-isopropyl-dihydro-fluvastatin-tetranor-glucuronide [cytosol] + H+ [cytosol]

522. beta-glucuronidase reaction product export des-isopropyl-dihydro-fluvastatin-tetranor, periplasmatic (FVSTETtepp)
   des-isopropyl-dihydro-fluvastatin-tetranor [cytosol] → des-isopropyl-dihydro-fluvastatin-tetranor [periplasm]

523. des-isopropyl-dihydro-fluvastatin-tetranor diffusion extracellular to periplasm (FVSTETtex)
   des-isopropyl-dihydro-fluvastatin-tetranor [extracellular space] ⇌ des-isopropyl-dihydro-fluvastatin-tetranor [periplasm]

524. beta-glucuronidase reaction product export fluvastatin, periplasmatic (FVStepp)
   fluvastatin [cytosol] → fluvastatin [periplasm]

525. fluvastatin diffusion extracellular to periplasm (FVStex)
   fluvastatin [extracellular space] ⇌ fluvastatin [periplasm]

526. D-Glucose 6-phosphate diffusion extracellular to periplasm (G6Ptex)
   D-Glucose 6-phosphate [extracellular space] ⇌ D-Glucose 6-phosphate [periplasm]

527. Glucose-6-phosphate transport via phosphate antiport, periplasmatic (G6Pt6_2pp)
   D-Glucose 6-phosphate [periplasm] + 2 phosphate [cytosol] → D-Glucose 6-phosphate [cytosol] + 2 phosphate [periplasm]

528. D-Galactonate diffusion extracellular to periplasm (GALCTN_Dtex)
   D-Galactonate [extracellular space] ⇌ D-Galactonate [periplasm]

529. D-galactonate transport via proton symport, reversible, periplasmatic (GALCTNt2rpp)
   D-Galactonate [periplasm] + H+ [periplasm] ⇌ D-Galactonate [cytosol] + H+ [cytosol]

530. D-Galactarate diffusion extracellular to periplasm (GALCT_Dtex)
   D-Galactarate [extracellular space] ⇌ D-Galactarate [periplasm]

531. galactarate transport in via proton symport, periplasmatic (GALACtpp)
   D-Galactarate [periplasm] + H+ [periplasm] ⇌ D-Galactarate [cytosol] + H+ [cytosol]

532. galactitol diffusion extracellular to periplasm (GALTtex)
   galactitol [extracellular space] ⇌ galactitol [periplasm]

533. Galactitol transport via PEP:Pyr PTS, periplasmatic (GALTptspp)
   galactitol [periplasm] + Phosphoenolpyruvate [cytosol] → Galactitol 1-phosphate [cytosol] + Pyruvate [cytosol]

534. galacturonate transport in via proton symport, periplasmatic (GALURt2rpp)
   D-Galacturonate [cytosol] + H+ [cytosol] ⇌ D-Galacturonate [periplasm] + H+ [periplasm]

535. D-Galacturonate diffusion extracellular to periplasm (GALURtex)
   D-Galacturonate [extracellular space] ⇌ D-Galacturonate [periplasm]

536. D-Galactose diffusion extracellular to periplasm (GALtex)
   D-Galactose [extracellular space] ⇌ D-Galactose [periplasm]

537. D-galactose transport via ABC system, periplasmatic (GALabcpp), EC 3.6.3.17
   ATP [cytosol] + D-Galactose [periplasm] + H2O [cytosol] → ADP [cytosol] + D-Galactose [cytosol] + H+ [cytosol] + phosphate [cytosol]

538. Galactose Transport (Uniport), periplasmatic (GALt1rpp)
   D-Galactose [periplasm] ⇌ D-Galactose [cytosol]

539. D-Galactose Transport via Proton Symport, periplasmatic (GALt2_2ipp)
   D-Galactose [periplasm] + 2 H+ [periplasm] → D-Galactose [cytosol] + 2 H+ [cytosol]

540. D-Glucosamine diffusion extracellular to periplasm (GAMtex)
   D-Glucosamine [extracellular space] ⇌ D-Glucosamine [periplasm]

541. D-glucosamine transport via PEP:Pyr PTS, periplasmatic (GAMptspp)
   D-Glucosamine [periplasm] + Phosphoenolpyruvate [cytosol] → D-Glucosamine 6-phosphate [cytosol] + Pyruvate [cytosol]

542. gamma-butyrobetaine transport, periplasmatic (GBBTNtpp)
   gamma-butyrobetaine [cytosol] → gamma-butyrobetaine [periplasm]

543. glucuronide-conjugate of 3-methoxy-acetaminophen diffusion extracellular to periplasm (GLC3MEACPtex)
   glucuronide-conjugate of 3-methoxy-acetaminophen [extracellular space] ⇌ glucuronide-conjugate of 3-methoxy-acetaminophen [periplasm]

544. Glucuronate transport in via proton symport glucuronide-conjugate of 3-methoxy-acetaminophen, periplasmatic (GLC3MEACPt2pp)
   glucuronide-conjugate of 3-methoxy-acetaminophen [periplasm] + H+ [periplasm] → glucuronide-conjugate of 3-methoxy-acetaminophen [cytosol] + H+ [cytosol]

545. D-gluconate diffusion extracellular to periplasm (GLCNtex)
   D-gluconate [extracellular space] ⇌ D-gluconate [periplasm]

546. D-gluconate transport via proton symport, reversible, periplasmatic (GLCNt2rpp)
   D-gluconate [periplasm] + H+ [periplasm] ⇌ D-gluconate [cytosol] + H+ [cytosol]

547. D-glucarate(2-) diffusion extracellular to periplasm (GLCRtex)
   D-glucarate(2-) [extracellular space] ⇌ D-glucarate(2-) [periplasm]

548. glucarate transport in via proton symport, periplasmatic (GLCRt2pp)
   D-glucarate(2-) [periplasm] + H+ [periplasm] ⇌ D-glucarate(2-) [cytosol] + H+ [cytosol]

549. D-glucuronate diffusion extracellular to periplasm (GLCURtex)
   D-glucuronate [extracellular space] ⇌ D-glucuronate [periplasm]

550. glucuronate transport in via proton symport, periplasmatic (GLCURt2rpp)
   D-glucuronate [periplasm] + H+ [periplasm] ⇌ D-glucuronate [cytosol] + H+ [cytosol]

551. D-glucose diffusion extracellular to periplasm (GLC_Dtex)
   D-glucose [extracellular space] ⇌ D-glucose [periplasm]

552. D-glucose transport via ABC system, periplasmatic (GLCabcpp), EC 3.6.3.17
   ATP [cytosol] + D-glucose [periplasm] + H2O [cytosol] → ADP [cytosol] + D-glucose [cytosol] + H+ [cytosol] + phosphate [cytosol]

553. D-glucose transport via PEP:Pyr PTS, periplasmatic (GLCptspp)
   D-glucose [periplasm] + Phosphoenolpyruvate [cytosol] → D-Glucose 6-phosphate [cytosol] + Pyruvate [cytosol]

554. L-glutamine diffusion extracellular to periplasm (GLN_Ltex)
   L-glutamine [extracellular space] ⇌ L-glutamine [periplasm]

555. L-glutamine transport via ABC system, periplasmatic (GLNabcpp), EC 3.6.3.21
   ATP [cytosol] + L-glutamine [periplasm] + H2O [cytosol] → ADP [cytosol] + L-glutamine [cytosol] + H+ [cytosol] + phosphate [cytosol]

556. L-glutamine reversible transport via proton symport, periplasmatic (GLNt2rpp)
   L-glutamine [periplasm] + H+ [periplasm] ⇌ L-glutamine [cytosol] + H+ [cytosol]

557. Galantamine Glucuronide diffusion extracellular to periplasm (GLTMN_GLCtex)
   Galantamine Glucuronide [extracellular space] ⇌ Galantamine Glucuronide [periplasm]

558. Glucuronate transport in via proton symport Galantamine Glucuronide, periplasmatic (GLTMN_GLCt2pp)
   Galantamine Glucuronide [periplasm] + H+ [periplasm] → Galantamine Glucuronide [cytosol] + H+ [cytosol]

559. beta-glucuronidase reaction product export Galantamine, periplasmatic (GLTMNtepp)
   Galantamine [cytosol] → Galantamine [periplasm]

560. Galantamine diffusion extracellular to periplasm (GLTMNtex)
   Galantamine [extracellular space] ⇌ Galantamine [periplasm]

561. L-glutamate diffusion extracellular to periplasm (GLU_Ltex)
   L-glutamate [extracellular space] ⇌ L-glutamate [periplasm]

562. L-glutamate transport via ABC system, periplasmatic (GLUabcpp), EC 3.6.3.21
   ATP [cytosol] + L-glutamate [periplasm] + H2O [cytosol] → ADP [cytosol] + L-glutamate [cytosol] + H+ [cytosol] + phosphate [cytosol]

563. L-glutamate transport in via proton symport, periplasmatic (GLUt2pp)
   L-glutamate [periplasm] + H+ [periplasm] → L-glutamate [cytosol] + H+ [cytosol]

564. Major Facilitator (Mfs) Tcdb:2.A.18.6.3, periplasmatic (r1144pp)
   L-glutamate [periplasm] + Sodium [periplasm] → L-glutamate [cytosol] + Sodium [cytosol]

565. Glycyl-L-asparagine diffusion extracellular to periplasm (GLYASNtex)
   Glycyl-L-asparagine [extracellular space] ⇌ Glycyl-L-asparagine [periplasm]

566. Glycyl-L-asparagine transport via ABC system, periplasmatic (GLYASNabcpp)
   ATP [cytosol] + Glycyl-L-asparagine [periplasm] + H2O [cytosol] → ADP [cytosol] + Glycyl-L-asparagine [cytosol] + H+ [cytosol] + phosphate [cytosol]

567. Glycyl-L-aspartate diffusion extracellular to periplasm (GLYASPtex)
   Glycyl-L-aspartate [extracellular space] ⇌ Glycyl-L-aspartate [periplasm]

568. Glycyl-L-aspartate transport via ABC system, periplasmatic (GLYASPabcpp)
   ATP [cytosol] + Glycyl-L-aspartate [periplasm] + H2O [cytosol] → ADP [cytosol] + Glycyl-L-aspartate [cytosol] + H+ [cytosol] + phosphate [cytosol]

569. glycine betaine diffusion extracellular to periplasm (GLYBtex)
   glycine betaine [extracellular space] ⇌ glycine betaine [periplasm]